One subsystem of KBase model GCF_001273775.1, a genome-scale metabolic model of Nitrospira moscoviensis: 42 reactions and 42 genes.
The model file names no subsystems; reactions are grouped by the subsystem or pathway that their identifiers have in BiGG, VMH, KEGG or MetaCyc, so a group may be only a fragment of its pathway.

1. guanosine-3',5'-bis(diphosphate) 3'-diphosphohydrolase, EC 3.1.7.2
   H2O + Guanosine 3',5'-bis(diphosphate) => PPi + GDP  (cytosol)
   Genes: NITMOv2_RS16585
   KEGG R00336

2. ATP:AMP phosphotransferase, EC 2.7.4.3
   ATP + AMP + H+ <=> 2 ADP  (cytosol)
   Genes: NITMOv2_RS05705
   KEGG R00127

3. 1-(5-Phospho-D-ribosyl)-5-amino-4-imidazolecarboxylate carboxy-lyase, EC 4.1.1.21
   H+ + 5'-Phosphoribosyl-4-carboxy-5-aminoimidazole => CO2 + AIR  (cytosol)
   Genes: (NITMOv2_RS19710 and NITMOv2_RS19715) or NITMOv2_RS19710 or NITMOv2_RS19715
   KEGG R04209

4. 2-(Formamido)-N1-(5-phosphoribosyl)acetamidine cyclo-ligase (ADP-forming), EC 6.3.3.1
   ATP + 5'-Phosphoribosylformylglycinamidine <=> ADP + Phosphate + H+ + AIR  (cytosol)
   Genes: NITMOv2_RS05150
   KEGG R04208

5. rxn04457
   5-Hydroxy-2-oxo-4-ureido-2,5-dihydro-1H-imidazole-5-carboxylate => CO2 + (R)-Allantoin  (cytosol)
   KEGG R06605

6. Adenosine ribohydrolase, EC 3.2.2.1, 3.2.2.7, 3.2.2.8
   H2O + Adenosine <=> D-Ribose + Adenine  (cytosol)
   Genes: NITMOv2_RS01985
   KEGG R01245

7. Xanthosine ribohydrolase, EC 3.2.2.1, 3.2.2.8
   H2O + Xanthosine <=> D-Ribose + XAN  (cytosol)
   Genes: NITMOv2_RS01985
   KEGG R02143

8. Inosine ribohydrolase, EC 3.2.2.1, 3.2.2.2, 3.2.2.8
   H2O + Inosine <=> D-Ribose + HYXN  (cytosol)
   Genes: NITMOv2_RS01985
   KEGG R01770

9. Guanosine ribohydrolase, EC 3.2.2.1, 3.2.2.8
   H2O + Guanosine <=> D-Ribose + Guanine  (cytosol)
   Genes: NITMOv2_RS01985
   KEGG R01677

10. GMP:diphosphate 5-phospho-alpha-D-ribosyltransferase, EC 2.4.2.22, 2.4.2.7, 2.4.2.8
   PRPP + Guanine => PPi + H+ + GMP  (cytosol)
   Genes: NITMOv2_RS08160
   KEGG R01229

11. ATP:GMP phosphotransferase, EC 2.7.4.8
   ATP + H+ + GMP <=> ADP + GDP  (cytosol)
   Genes: NITMOv2_RS09595
   KEGG R00332

12. IMP:diphosphate phospho-D-ribosyltransferase, EC 2.4.2.8
   PRPP + HYXN => PPi + H+ + IMP  (cytosol)
   Genes: NITMOv2_RS08160
   KEGG R01132

13. IMP:L-aspartate ligase (GDP-forming), EC 6.3.4.4
   GTP + L-Aspartate + IMP => Phosphate + GDP + 2 H+ + Adenylosuccinate  (cytosol)
   Genes: NITMOv2_RS18630
   KEGG R01135

14. N6-(1,2-dicarboxyethyl)AMP AMP-lyase (fumarate-forming), EC 4.3.2.2
   Adenylosuccinate <=> AMP + Fumarate  (cytosol)
   Genes: NITMOv2_RS06025
   KEGG R01083

15. 1-(5'-Phosphoribosyl)-5-amino-4-(N-succinocarboxamide)-imidazole AMP-lyase, EC 4.3.2.2
   SAICAR <=> H+ + Fumarate + AICAR  (cytosol)
   Genes: NITMOv2_RS06025
   KEGG R04559

16. 10-Formyltetrahydrofolate:5'-phosphoribosyl-5-amino-4-imidazolecarboxamide formyltransferase, EC 2.1.2.3
   10-Formyltetrahydrofolate + AICAR <=> Tetrahydrofolate + FAICAR  (cytosol)
   Genes: NITMOv2_RS09440
   KEGG R04560

17. IMP 1,2-hydrolase (decyclizing), EC 2.1.2.3, 3.5.4.10
   H2O + IMP <=> FAICAR  (cytosol)
   Genes: NITMOv2_RS09440
   KEGG R01127

18. IMP:NAD+ oxidoreductase, EC 1.1.1.205
   H2O + NAD + IMP <=> NADH + H+ + XMP  (cytosol)
   Genes: NITMOv2_RS06210 and NITMOv2_RS06815 and NITMOv2_RS17700
   KEGG R01130

19. Xanthosine-5'-phosphate:L-glutamine amido-ligase (AMP-forming), EC 6.3.5.2
   H2O + ATP + L-Glutamine + XMP => PPi + AMP + L-Glutamate + 3 H+ + GMP  (cytosol)
   Genes: NITMOv2_RS06215
   KEGG R01231

20. XMP:pyrophosphate phosphoribosyltransferase, EC 2.4.2.22, 2.4.2.8
   PRPP + XAN => PPi + H+ + XMP  (cytosol)
   Genes: NITMOv2_RS08160
   KEGG R02142

21. AMP:diphosphate phospho-D-ribosyltransferase, EC 2.4.2.7, 2.4.2.8
   PRPP + Adenine => PPi + AMP + H+  (cytosol)
   Genes: NITMOv2_RS05300
   KEGG R00190

22. 5-phosphoribosylamine:diphosphate phospho-alpha-D-ribosyltransferase (glutamate-amidating), EC 2.4.2.14
   H2O + L-Glutamine + PRPP => PPi + L-Glutamate + H+ + 5-Phosphoribosylamine  (cytosol)
   Genes: NITMOv2_RS06085
   KEGG R01072

23. 5-Phospho-D-ribosylamine:glycine ligase (ADP-forming), EC 6.3.4.13
   ATP + Glycine + 5-Phosphoribosylamine => ADP + Phosphate + H+ + GAR  (cytosol)
   Genes: NITMOv2_RS09445
   KEGG R04144

24. 10-Formyltetrahydrofolate:5'-phosphoribosylglycinamide formyltransferase, EC 2.1.2.2
   10-Formyltetrahydrofolate + GAR => H+ + Tetrahydrofolate + N-Formyl-GAR  (cytosol)
   KEGG R04325

25. 5'-Phosphoribosylformylglycinamide:L-glutamine amido-ligase (ADP-forming), EC 6.3.5.3
   H2O + ATP + L-Glutamine + N-Formyl-GAR => ADP + Phosphate + L-Glutamate + H+ + 5'-Phosphoribosylformylglycinamidine  (cytosol)
   Genes: NITMOv2_RS06080 and NITMOv2_RS06050 and NITMOv2_RS06045
   KEGG R04463

26. ATP:GDP phosphotransferase, EC 2.7.4.6
   ATP + GDP <=> ADP + GTP  (cytosol)
   Genes: NITMOv2_RS08355
   KEGG R00330

27. P1,P4-bis(5'-adenosyl)-tetraphosphate nucleotidebisphosphohydrolase, EC 3.6.1.41
   H2O + AppppA => 2 ADP  (cytosol)
   Genes: NITMOv2_RS03100
   KEGG R00125

28. ATP:(d)GMP phosphotransferase, EC 2.7.4.12, 2.7.4.8
   ATP + H+ + dGMP <=> ADP + dGDP  (cytosol)
   Genes: NITMOv2_RS09595
   KEGG R02090

29. ATP:dGDP phosphotransferase, EC 2.7.4.6
   ATP + dGDP <=> ADP + dGTP  (cytosol)
   Genes: NITMOv2_RS08355
   KEGG R01857

30. dGTP triphosphohydrolase, EC 3.1.5.1
   H2O + dGTP <=> Deoxyguanosine + Triphosphate  (cytosol)
   Genes: NITMOv2_RS16280
   KEGG R01856

31. 1-(5-Phosphoribosyl)-5-amino-4-carboxyimidazole:L-aspartate ligase (ADP-forming), EC 6.3.2.6
   ATP + L-Aspartate + 5'-Phosphoribosyl-4-carboxy-5-aminoimidazole => ADP + Phosphate + H+ + SAICAR  (cytosol)
   Genes: NITMOv2_RS06035
   KEGG R04591

32. ATP:IDP phosphotransferase, EC 2.7.4.6
   ATP + IDP <=> ADP + ITP  (cytosol)
   Genes: NITMOv2_RS08355
   KEGG R00722

33. ADPribose ribophosphohydrolase, EC 3.6.1.-, 3.6.1.13, 3.6.1.21
   H2O + ADPribose => AMP + 2 H+ + ribose-5-phosphate  (cytosol)
   Genes: NITMOv2_RS01045
   KEGG R01054_C00117xC03736

34. ATP:sulfate adenylyltransferase, EC 2.7.7.4
   ATP + Sulfate <=> PPi + APS  (cytosol)
   Genes: (NITMOv2_RS15030 and NITMOv2_RS01510 and NITMOv2_RS13655) or (NITMOv2_RS17625 and NITMOv2_RS01515)
   KEGG R00529

35. ATP:adenylylsulfate 3'-phosphotransferase, EC 2.7.1.25
   ATP + APS <=> ADP + 3-phosphoadenylylsulfate + H+  (cytosol)
   Genes: NITMOv2_RS17625 and NITMOv2_RS01515
   KEGG R00509

36. ATP:GTP 3'-diphosphotransferase, EC 2.7.6.5
   ATP + GTP <=> AMP + 2 H+ + Guanosine 5'-triphosphate,3'-diphosphate  (cytosol)
   Genes: NITMOv2_RS16585
   KEGG R00429

37. ATP diphosphate-lyase (cyclizing; 3',5'-cyclic-AMP-forming), EC 4.6.1.1
   ATP => PPi + H+ + cAMP  (cytosol)
   Genes: (NITMOv2_RS21975 and NITMOv2_RS20260 and NITMOv2_RS20240 and NITMOv2_RS21700 and NITMOv2_RS02110) or (NITMOv2_RS21975 and NITMOv2_RS20260 and NITMOv2_RS20240 and NITMOv2_RS21700 and NITMOv2_RS02110)
   KEGG R00089

38. Urea amidohydrolase, EC 3.5.1.5
   H2O + 2 H+ + Urea => CO2 + 2 NH3  (cytosol)
   Genes: (NITMOv2_RS05820 and NITMOv2_RS05830 and NITMOv2_RS05840) or (NITMOv2_RS05845 and NITMOv2_RS05855 and NITMOv2_RS05850)
   KEGG R00131

39. ATP:dAMP phosphotransferase, EC 2.7.4.11, 2.7.4.3
   ATP + H+ + dAMP <=> ADP + dADP  (cytosol)
   Genes: NITMOv2_RS05705
   KEGG R01547

40. ATP:dADP phosphotransferase, EC 2.7.4.6
   ATP + dADP <=> ADP + dATP  (cytosol)
   Genes: NITMOv2_RS08355
   KEGG R01137

41. 2'-Deoxyguanosine 5'-triphosphate:oxydized-thioredoxin 2'-oxidoreductase, EC 1.17.4.2
   GTP + trdrd => H2O + dGTP + trdox  (cytosol)
   KEGG R02020

42. 2'-Deoxyadenosine 5'-triphosphate:oxydized-thioredoxin 2'-oxidoreductase, EC 1.17.4.2
   ATP + trdrd => H2O + dATP + trdox  (cytosol)
   KEGG R02014

Genes: NITMOv2_RS08160, NITMOv2_RS06025, NITMOv2_RS17625, NITMOv2_RS01515, NITMOv2_RS16585, NITMOv2_RS05705, NITMOv2_RS19710, NITMOv2_RS19715, NITMOv2_RS06215, NITMOv2_RS01985, NITMOv2_RS05300, NITMOv2_RS06085, NITMOv2_RS08355, NITMOv2_RS18630, NITMOv2_RS16280, NITMOv2_RS03100, NITMOv2_RS09595, NITMOv2_RS06035, NITMOv2_RS09440, NITMOv2_RS01045, NITMOv2_RS09445, NITMOv2_RS15030, NITMOv2_RS01510, NITMOv2_RS13655, NITMOv2_RS21975, NITMOv2_RS20260, NITMOv2_RS20240, NITMOv2_RS21700, NITMOv2_RS02110, NITMOv2_RS05820, NITMOv2_RS05830, NITMOv2_RS05840, NITMOv2_RS05845, NITMOv2_RS05855, NITMOv2_RS05850, NITMOv2_RS05150, NITMOv2_RS06210, NITMOv2_RS06815, NITMOv2_RS17700, NITMOv2_RS06080, NITMOv2_RS06050, NITMOv2_RS06045

Subsystem: Purine metabolism